ATP biosynthesis in Isoalcanivorax pacificus
Subsystem of Alcanivorax-pacificus (paromita98/RECONSTRUCTION-OF-GENOME-SCALE-METABOLIC-MODEL), a genome-scale metabolic model of Isoalcanivorax pacificus. It holds 3 reactions and 2 genes.

- H2O + ATP → Phosphate + H+ + ADP in the cytosol. ATP phosphohydrolase (protein-secreting) (EC 7.1.2.2, 3.6.3.14), encoded by NZ_CP004387_1_4090382_4088841 or NZ_CP004387_1_3966309_3965548.
- Phosphate [cytosol] + ADP [cytosol] + 4 H+ [extracellular space] → H2O [cytosol] + 3 H+ [cytosol] + ATP [cytosol]. F(1)-ATPase (EC 7.1.2.2, 3.6.3.14), encoded by NZ_CP004387_1_4090382_4088841.
- H2O [cytosol] + 2 H+ [cytosol] + ATP [cytosol] → Phosphate [cytosol] + ADP [cytosol] + 3 H+ [extracellular space]. ATP synthase (three protons for one ATP) (EC 7.1.2.2, 3.6.3.14), encoded by NZ_CP004387_1_4090382_4088841.

Genes: NZ_CP004387_1_4090382_4088841, NZ_CP004387_1_3966309_3965548